# Cornified envelope formation - Aquimarina sp. TRL1
KEGG pathway aqr04382
Organism: Aquimarina sp. TRL1 (Prokaryotes > Bacteria > Bacteroidota > Aquimarina)
Projected from a reference pathway through KEGG orthologs, so not all of it need apply to this organism.
Only part of this genome's gene assignments is listed here.
Class: Organismal Systems > Development and regeneration

Genes
hutH (HN014_18900): histidine ammonia-lyase [K01745; EC 4.3.1.3]
